SRR9222464.asm1 (Gibbons-Lab/2021_microbiome_course_data): Arginine and proline metabolism
Organism: an organism or community that the file does not name
35 reactions and 23 genes.
The model file names no subsystems; reactions are grouped by the subsystem or pathway that their identifiers have in BiGG, VMH, KEGG or MetaCyc, so a group may be only a fragment of its pathway.

reaction | equation | compartment | EC | gene rule | PMID
ABTA: 4-aminobutyrate transaminase | 4-Aminobutanoate + 2-Oxoglutarate -> L-Glutamate + Succinic semialdehyde | cytosol | 2.6.1.19 | k141_155_33 | -
ACGS: N-acetylglutamate synthase | Acetyl-CoA + L-Glutamate -> N-Acetyl-L-glutamate + CoA + H+ | cytosol | 2.3.1.1 | k141_155_34 or k141_155_35 | -
ACGK: Acetylglutamate kinase | N-Acetyl-L-glutamate + ATP -> N-Acetyl-L-glutamyl 5-phosphate + ADP | cytosol | 2.7.2.8 | k141_155_34 | -
AGPR: N-acetyl-g-glutamyl-phosphate reductase | N-Acetyl-L-glutamate 5-semialdehyde + NADP+ + Phosphate <-> N-Acetyl-L-glutamyl 5-phosphate + H+ + NADPH | cytosol | 1.2.1.38 | k141_155_36 | -
ACOTA: Acetylornithine transaminase | N2-Acetyl-L-ornithine + 2-Oxoglutarate <-> N-Acetyl-L-glutamate 5-semialdehyde + L-Glutamate | cytosol | 2.6.1.11 | k141_155_33 | -
GLU5K: Glutamate 5-kinase | ATP + L-Glutamate -> ADP + L-Glutamate 5-phosphate | cytosol | 2.7.2.11 | k141_131_290 or k141_131_291 | -
G5SD: Glutamate-5-semialdehyde dehydrogenase | L-Glutamate 5-phosphate + H+ + NADPH -> L-Glutamate 5-semialdehyde + NADP+ + Phosphate | cytosol | 1.2.1.41 | k141_131_290 | -
G5SADs: L-glutamate 5-semialdehyde dehydratase (spontaneous) | L-Glutamate 5-semialdehyde -> 1-Pyrroline-5-carboxylate + H2O + H+ | cytosol | - | none (spontaneous) | -
P5CR: Pyrroline-5-carboxylate reductase | 1-Pyrroline-5-carboxylate + 2 H+ + NADPH -> NADP+ + L-Proline | cytosol | 1.5.1.2 | k141_131_292 | -
PROR | L-Proline <-> D-Proline + H+ | cytosol | - | - | -
P5CRx: Pyrroline-5-carboxylate reductase(nadh) | 1-Pyrroline-5-carboxylate + 2 H+ + NADH -> NAD+ + L-Proline | cytosol | 1.5.1.2, 1.5.99.8 | k141_131_292 | -
ORNTA: Ornithine transaminase | 2-Oxoglutarate + Ornithine <-> L-Glutamate 5-semialdehyde + L-Glutamate | cytosol | 2.6.1.13 | k141_155_33 | -
G5SD2: Glutamate 5 semialdehyde dehydrogenase | L-Glutamate 5-phosphate + H+ + NADH -> L-Glutamate 5-semialdehyde + NAD+ + Phosphate | cytosol | 1.2.1.41 | k141_131_290 | -
ACODA: Acetylornithine deacetylase | N2-Acetyl-L-ornithine + H2O -> Acetate + Ornithine | cytosol | 3.5.1.14, 3.5.1.16 | k141_155_35 or k141_21_13 | -
OCBT: Ornithine carbamoyltransferase | Carbamoyl phosphate + Ornithine <-> L-Citrulline + H+ + Phosphate | cytosol | 2.1.3.3 | k141_133_12 or k141_155_32 or (k141_133_12 and k141_155_32) | -
ARGSS: Argininosuccinate synthase | L-Aspartate + ATP + L-Citrulline -> AMP + N(omega)-(L-Arginino)succinate + H+ + Diphosphate | cytosol | 6.3.4.5 | k141_155_37 or k141_155_38 | -
ARGSL: Argininosuccinate lyase | N(omega)-(L-Arginino)succinate <-> L-Arginine + Fumarate | cytosol | 4.3.2.1 | k141_155_37 | -
ARGDC: Arginine decarboxylase | L-Arginine + H+ -> Agmatine + CO2 | cytosol | 4.1.1.19 | k141_12_16 | -
AGMT: Agmatinase | Agmatine + H2O -> Putrescine + Urea | cytosol | 3.5.3.11 | k141_12_18 | -
SPMS: Spermidine synthase | S-Adenosylmethioninamine + Putrescine -> 5-Methylthioadenosine + H+ + Spermidine | cytosol | 2.5.1.16 | k141_12_17 | -
MTAN: Methylthioadenosine nucleosidase | 5-Methylthioadenosine + H2O -> 5-Methylthio-D-ribose + Adenine | cytosol | 3.2.2.16, 3.2.2.9 | k141_106_32 | -
MTRK: 5-methylthioribose kinase | 5-Methylthio-D-ribose + ATP -> 5-Methylthio-5-deoxy-D-ribose 1-phosphate + ADP + H+ | cytosol | 2.7.1.100 | - | -
MTRI: 5-methylthioribose-1-phosphate isomerase | 5-Methylthio-5-deoxy-D-ribose 1-phosphate <-> 5-Methylthio-5-deoxy-D-ribulose 1-phosphate | cytosol | 5.3.1.23 | - | -
MDRPD: 5-Methylthio-5-deoxy-D-ribulose 1-phosphate dehydratase | 5-Methylthio-5-deoxy-D-ribulose 1-phosphate -> 2,3-diketo-5-methylthio-1-phosphopentane + H2O | cytosol | 4.2.1.109 | - | -
ARGR: Arginine racemase | L-Arginine <-> D-Arginine | cytosol | - | k141_168_17 | -
ARUH: L Arginine pyruvate transaminase | L-Arginine + Pyruvate <-> 2-Oxoarginine + L-Alanine | cytosol | 2.6.1.84 | - | -
OCBT2i: Ornithine carbamoyltransferase  catabolic | L-Citrulline + H+ + Phosphate -> Carbamoyl phosphate + Ornithine | cytosol | - | k141_133_12 | -
ORNDC: Ornithine Decarboxylase | H+ + Ornithine -> CO2 + Putrescine | cytosol | 4.1.1.17 | k141_12_16 | -
ADMDC: Adenosylmethionine decarboxylase | S-Adenosyl-L-methionine + H+ -> S-Adenosylmethioninamine + CO2 | cytosol | 4.1.1.50 | - | -
CBPS: Carbamoyl-phosphate synthase (glutamine-hydrolysing) | 2 ATP + L-Glutamine + H2O + Bicarbonate -> 2 ADP + Carbamoyl phosphate + L-Glutamate + 2 H+ + Phosphate | cytosol | 6.3.5.5 | k141_131_334 or k141_189_6 or k141_189_7 or (k141_189_6 and k141_189_7) | -
EHGLAT: L erythro 4 Hydroxyglutamate2 oxoglutarate aminotransferase | 2-Oxoglutarate + L erythro 4 Hydroxyglutamate -> 4 Hydroxy 2 oxoglutarate + L-Glutamate | cytosol | 2.6.1.23 | k141_141_58 or k141_157_8 or k141_55_14 | -
HPROa: L hydroxyproline reductase  NAD | L 1 Pyrroline 3 hydroxy 5 carboxylate + 2 H+ + NADH -> Trans 4 Hydroxy L proline + NAD+ | cytosol | 1.5.1.12, 1.5.1.2 | k141_131_292 | -
HPROb: L hydroxyproline reductase  NADP | L 1 Pyrroline 3 hydroxy 5 carboxylate + 2 H+ + NADPH <-> Trans 4 Hydroxy L proline + NADP+ | cytosol | 1.5.1.12, 1.5.1.2 | k141_131_292 | -
HPROx: Trans-4-Hydroxy-L-proline:NAD+ 5-oxidoreductase Arginine and proline metabolism EC:1.5.1.2 | Trans 4 Hydroxy L proline + NAD+ <-> L 1 Pyrroline 3 hydroxy 5 carboxylate + 2 H+ + NADH | cytosol | 1.5.1.12, 1.5.1.2 | k141_131_292 | -
PHCD: L-1-pyrroline-3-hydroxy-5-carboxylate dehydrogenase | L 1 Pyrroline 3 hydroxy 5 carboxylate + 2 H2O + NAD+ -> L erythro 4 Hydroxyglutamate + H+ + NADH | cytosol | 1.2.1.88, 1.5.1.12 | - | -

Genes: k141_155_33, k141_155_34, k141_155_35, k141_21_13, k141_12_18, k141_155_36, k141_12_16, k141_168_17, k141_155_37, k141_155_38, k141_131_334, k141_189_6, k141_189_7, k141_141_58, k141_157_8, k141_55_14, k141_131_290, k141_131_291, k141_131_292, k141_106_32, k141_133_12, k141_155_32, k141_12_17